One subsystem of Path2Models BMID000000141484, a genome-scale metabolic model of Sulfolobus acidocaldarius (strain ATCC 33909 / DSM 639 / JCM 8929 / NBRC 15157 / NCIMB 11770): 4 reactions and 8 genes.
The model assigns no subsystems; reactions are grouped by the KEGG pathway of their KEGG reaction, so a group may be only a fragment of its pathway. Arrows are two-way because the pipeline did not curate directions.

- H(+) + dTDP-4-dehydro-6-deoxy-L-mannose(2-) + NADPH <-> NADP(+) + dTDP-6-deoxy-beta-L-mannose in the intracellular. dTDP-6-deoxy-L-talose:NADP+ 4-oxidoreductase (EC 1.1.1.133, 1.1.1.134), encoded by SACI_RS08145 [Saci_1705] or SACI_RS11180 [Saci_2310] or MetaCyc_GH9J_1674_MONOMER.
- dTDP-4-dehydro-6-deoxy-L-mannose(2-) <-> dTDP-4-dehydro-6-deoxy-alpha-D-glucose in the intracellular. dTDP-4-dehydro-6-deoxy-D-glucose 3,5-epimerase (EC 5.1.3.13), encoded by rfbC [Saci_1706] or MetaCyc_GH9J_1675_MONOMER.
- H2O + dTDP-4-dehydro-6-deoxy-alpha-D-glucose <-> dTDP-alpha-D-glucose in the intracellular. dTDPglucose 4,6-hydro-lyase (EC 4.2.1.46), encoded by SACI_RS08140 [Saci_1704].
- H(+) + diphosphate(3-) + dTDP-alpha-D-glucose <-> H(+) + dTTP(3-) + alpha-D-glucose 1-phosphate(2-) in the intracellular. dTTP:alpha-D-glucose-1-phosphate thymidylyltransferase (EC 2.7.7.24, 2.7.7.33), encoded by SACI_RS08135 [Saci_1703] or SACI_RS11445 [Saci_2366].

Genes: SACI_RS08145, SACI_RS11180, MetaCyc_GH9J_1674_MONOMER, rfbC, MetaCyc_GH9J_1675_MONOMER, SACI_RS08140, SACI_RS08135, SACI_RS11445

Subsystem: Polyketide sugar unit biosynthesis